Pathway: Biosynthesis of amino acids - Vibrio neocaledonicus
KEGG pathway vnl01230
Organism: Vibrio neocaledonicus (Prokaryotes > Bacteria > other Gammaproteobacteria > Vibrio)
Projected from a reference pathway through KEGG orthologs, so not all of it need apply to this organism.
Only part of this genome's gene assignments is listed here.
Class: Pathway map

This map presents a modular architecture of the biosynthesis pathways of twenty amino acids, which may be viewed as consisting of the core part and its extensions. The core part is the KEGG module for conversion of three-carbon compounds from glyceraldehyde-3P to pyruvate, together with the pathways around serine and glycine. This KEGG module is the most conserved one in the KEGG MODULE database and is found in almost all the completely sequenced genomes. The extensions are the pathways containing the reaction modules RM001, RM033, RM032, and RM002 for biosynthesis of branched-chain amino acids (left) and basic amino acids (bottom), and the pathways for biosynthesis of histidine and aromatic amino acids (top right). It is interesting to note that the so-called essential amino acids that cannot be synthesized in human and other organisms generally appear in these extensions. Furthermore, the bottom extension of basic amino acids appears to be most divergent containing multiple pathways for lysine biosynthesis and multiple gene sets for arginine biosynthesis.

## Valine/isoleucine biosynthesis, pyruvate => valine / 2-oxobutanoate => isoleucine (module M00019, complete in this genome)
1) Pyruvate => (S)-2-Acetolactate. (S)-2-Acetolactate + CO2 <=> 2 Pyruvate (R00226, EC 2.2.1.6). Catalysed by acetolactate synthase I/II/III large subunit: D3H41_01755, D3H41_16615, alsS (D3H41_19605); acetolactate synthase I/III small subunit: D3H41_01760; acetolactate synthase II small subunit: D3H41_16620.
2) (S)-2-Acetolactate <=> 3-Hydroxy-3-methyl-2-oxobutanoic acid (R05071, EC 1.1.1.86). Catalysed by ketol-acid reductoisomerase: D3H41_00150.
3) 3-Hydroxy-3-methyl-2-oxobutanoic acid => (R)-2,3-Dihydroxy-3-methylbutanoate. (R)-2,3-Dihydroxy-3-methylbutanoate + NADP+ <=> 3-Hydroxy-3-methyl-2-oxobutanoic acid + NADPH + H+ (R04440, EC 1.1.1.86). Catalysed by ketol-acid reductoisomerase: D3H41_00150.
* Alternative to steps 2-3: (S)-2-Acetolactate => (R)-2,3-Dihydroxy-3-methylbutanoate. (R)-2,3-Dihydroxy-3-methylbutanoate + NADP+ <=> (S)-2-Acetolactate + NADPH + H+ (R04439, EC 1.1.1.86). Catalysed by ketol-acid reductoisomerase: D3H41_00150.
4) (R)-2,3-Dihydroxy-3-methylbutanoate => 3-Methyl-2-oxobutanoic acid. (R)-2,3-Dihydroxy-3-methylbutanoate <=> 3-Methyl-2-oxobutanoic acid + H2O (R04441, EC 4.2.1.9). Catalysed by dihydroxy-acid dehydratase: D3H41_16630.
5) 3-Methyl-2-oxobutanoic acid <=> L-Valine. L-Valine + 2-Oxoglutarate <=> 3-Methyl-2-oxobutanoic acid + L-Glutamate (R01214, EC 2.6.1.42). Catalysed by branched-chain amino acid aminotransferase: ilvE (D3H41_16625).
6) New starting compound: 2-Oxobutanoate => (S)-2-Aceto-2-hydroxybutanoate. Pyruvate + 2-Oxobutanoate <=> (S)-2-Aceto-2-hydroxybutanoate + CO2 (R08648, EC 2.2.1.6). Catalysed by acetolactate synthase I/II/III large subunit: D3H41_01755, D3H41_16615, alsS; acetolactate synthase I/III small subunit: D3H41_01760; acetolactate synthase II small subunit: D3H41_16620.
7) (S)-2-Aceto-2-hydroxybutanoate <=> (R)-3-Hydroxy-3-methyl-2-oxopentanoate (R05069, EC 1.1.1.86). Catalysed by ketol-acid reductoisomerase: D3H41_00150.
8) (R)-3-Hydroxy-3-methyl-2-oxopentanoate => (R)-2,3-Dihydroxy-3-methylpentanoate. (R)-2,3-Dihydroxy-3-methylpentanoate + NADP+ <=> (R)-3-Hydroxy-3-methyl-2-oxopentanoate + NADPH + H+ (R05068, EC 1.1.1.86). Catalysed by ketol-acid reductoisomerase: D3H41_00150.
9) (R)-2,3-Dihydroxy-3-methylpentanoate => (S)-3-Methyl-2-oxopentanoic acid. (R)-2,3-Dihydroxy-3-methylpentanoate <=> (S)-3-Methyl-2-oxopentanoic acid + H2O (R05070, EC 4.2.1.9). Catalysed by dihydroxy-acid dehydratase: D3H41_16630.
10) (S)-3-Methyl-2-oxopentanoic acid <=> L-Isoleucine. L-Isoleucine + 2-Oxoglutarate <=> (S)-3-Methyl-2-oxopentanoic acid + L-Glutamate (R02199, EC 2.6.1.42). Catalysed by branched-chain amino acid aminotransferase: ilvE.

## Lysine biosynthesis, succinyl-DAP pathway, aspartate => lysine (module M00016, complete in this genome)
1) L-Aspartate => 4-Phospho-L-aspartate. ATP + L-Aspartate <=> ADP + 4-Phospho-L-aspartate (R00480, EC 2.7.2.4). Catalysed by aspartate kinase: D3H41_07005, D3H41_13785, lysC (D3H41_14750); bifunctional aspartokinase / homoserine dehydrogenase 1: D3H41_02320; bifunctional aspartokinase / homoserine dehydrogenase 2: D3H41_15025.
2) 4-Phospho-L-aspartate => L-Aspartate 4-semialdehyde. L-Aspartate 4-semialdehyde + Orthophosphate + NADP+ <=> 4-Phospho-L-aspartate + NADPH + H+ (R02291, EC 1.2.1.11). Catalysed by aspartate-semialdehyde dehydrogenase: asd (D3H41_11675), D3H41_11935.
3) L-Aspartate 4-semialdehyde => (2S,4S)-4-Hydroxy-2,3,4,5-tetrahydrodipicolinate. L-Aspartate 4-semialdehyde + Pyruvate <=> (2S,4S)-4-Hydroxy-2,3,4,5-tetrahydrodipicolinate + H2O (R10147, EC 4.3.3.7). Catalysed by 4-hydroxy-tetrahydrodipicolinate synthase: D3H41_12350.
4) (2S,4S)-4-Hydroxy-2,3,4,5-tetrahydrodipicolinate => 2,3,4,5-Tetrahydrodipicolinate. 2,3,4,5-Tetrahydrodipicolinate + NAD+ + H2O <=> (2S,4S)-4-Hydroxy-2,3,4,5-tetrahydrodipicolinate + NADH + H+ (R04198, EC 1.17.1.8). Catalysed by 4-hydroxy-tetrahydrodipicolinate reductase: D3H41_02190. Alternatively: 2,3,4,5-Tetrahydrodipicolinate + NADP+ + H2O <=> (2S,4S)-4-Hydroxy-2,3,4,5-tetrahydrodipicolinate + NADPH + H+ (R04199, EC 1.17.1.8). Catalysed by 4-hydroxy-tetrahydrodipicolinate reductase: D3H41_02190.
5) 2,3,4,5-Tetrahydrodipicolinate => N-Succinyl-2-L-amino-6-oxoheptanedioate. Succinyl-CoA + 2,3,4,5-Tetrahydrodipicolinate + H2O <=> CoA + N-Succinyl-2-L-amino-6-oxoheptanedioate (R04365, EC 2.3.1.117). Catalysed by 2,3,4,5-tetrahydropyridine-2,6-dicarboxylate N-succinyltransferase: dapD (D3H41_12965).
6) N-Succinyl-2-L-amino-6-oxoheptanedioate => N-Succinyl-LL-2,6-diaminoheptanedioate. N-Succinyl-LL-2,6-diaminoheptanedioate + 2-Oxoglutarate <=> N-Succinyl-2-L-amino-6-oxoheptanedioate + L-Glutamate (R04475, EC 2.6.1.17). Catalysed by acetylornithine/N-succinyldiaminopimelate aminotransferase: D3H41_15185.
7) N-Succinyl-LL-2,6-diaminoheptanedioate => LL-2,6-Diaminoheptanedioate. N-Succinyl-LL-2,6-diaminoheptanedioate + H2O <=> Succinate + LL-2,6-Diaminoheptanedioate (R02734, EC 3.5.1.18). Catalysed by succinyl-diaminopimelate desuccinylase: dapE (D3H41_12330).
8) LL-2,6-Diaminoheptanedioate <=> meso-2,6-Diaminoheptanedioate (R02735, EC 5.1.1.7). Catalysed by diaminopimelate epimerase: D3H41_16175.
9) meso-2,6-Diaminoheptanedioate => L-Lysine. meso-2,6-Diaminoheptanedioate <=> L-Lysine + CO2 (R00451, EC 4.1.1.20). Catalysed by diaminopimelate decarboxylase: lysA (D3H41_16180), D3H41_22890.

## Methionine biosynthesis, aspartate => homoserine => methionine (module M00017, complete in this genome)
1) L-Aspartate => 4-Phospho-L-aspartate. Reaction R00480 (D3H41_07005, D3H41_13785, lysC, D3H41_02320, D3H41_15025), as in step 1 of module M00016.
2) 4-Phospho-L-aspartate => L-Aspartate 4-semialdehyde. Reaction R02291 (asd, D3H41_11935), as in step 2 of module M00016.
3) L-Aspartate 4-semialdehyde => L-Homoserine. L-Homoserine + NAD+ <=> L-Aspartate 4-semialdehyde + NADH + H+ (R01773, EC 1.1.1.3). Catalysed by bifunctional aspartokinase / homoserine dehydrogenase 1: D3H41_02320; bifunctional aspartokinase / homoserine dehydrogenase 2: D3H41_15025. Alternatively: L-Homoserine + NADP+ <=> L-Aspartate 4-semialdehyde + NADPH + H+ (R01775, EC 1.1.1.3). Catalysed by bifunctional aspartokinase / homoserine dehydrogenase 1: D3H41_02320; bifunctional aspartokinase / homoserine dehydrogenase 2: D3H41_15025.
4) L-Homoserine => O-Succinyl-L-homoserine. Succinyl-CoA + L-Homoserine <=> CoA + O-Succinyl-L-homoserine (R01777, EC 2.3.1.46). Catalysed by homoserine O-succinyltransferase/O-acetyltransferase: D3H41_06890.
5) O-Succinyl-L-homoserine => L-Cystathionine. O-Succinyl-L-homoserine + L-Cysteine <=> L-Cystathionine + Succinate (R03260, EC 2.5.1.48). Catalysed by cystathionine gamma-synthase: D3H41_15030.
6) From the product of step 3: L-Homoserine => O-Phospho-L-homoserine. ATP + L-Homoserine <=> ADP + O-Phospho-L-homoserine (R01771, EC 2.7.1.39). Catalysed by homoserine kinase: D3H41_02325.
7) O-Phospho-L-homoserine => L-Cystathionine. Reaction R13363.
8) L-Cystathionine => L-Homocysteine. L-Cystathionine + H2O <=> L-Homocysteine + Ammonia + Pyruvate (R01286, EC 4.4.1.13). Catalysed by cysteine-S-conjugate beta-lyase: D3H41_05935.
9) L-Homocysteine => L-Methionine. 5-Methyltetrahydrofolate + L-Homocysteine <=> Tetrahydrofolate + L-Methionine (R00946, EC 2.1.1.13). Catalysed by 5-methyltetrahydrofolate--homocysteine methyltransferase: D3H41_14755. Alternatively: 5-Methyltetrahydropteroyltri-L-glutamate + L-Homocysteine <=> Tetrahydropteroyltri-L-glutamate + L-Methionine (R04405, EC 2.1.1.14). Catalysed by 5-methyltetrahydropteroyltriglutamate--homocysteine methyltransferase: D3H41_10795, D3H41_10890.

## Histidine biosynthesis, PRPP => histidine (module M00026, complete in this genome)
1) 5-Phospho-alpha-D-ribose 1-diphosphate => 1-(5-Phospho-D-ribosyl)-ATP. 1-(5-Phospho-D-ribosyl)-ATP + Diphosphate <=> ATP + 5-Phospho-alpha-D-ribose 1-diphosphate (R01071, EC 2.4.2.17). Catalysed by ATP phosphoribosyltransferase: D3H41_05715.
2) 1-(5-Phospho-D-ribosyl)-ATP => Phosphoribosyl-AMP. 1-(5-Phospho-D-ribosyl)-ATP + H2O <=> Phosphoribosyl-AMP + Diphosphate (R04035, EC 3.6.1.31). Catalysed by phosphoribosyl-AMP cyclohydrolase / phosphoribosyl-ATP pyrophosphohydrolase: D3H41_05750.
3) Phosphoribosyl-AMP => 5-(5-Phospho-D-ribosylaminoformimino)-1-(5-phosphoribosyl)-imidazole-4-carboxamide. Phosphoribosyl-AMP + H2O <=> 5-(5-Phospho-D-ribosylaminoformimino)-1-(5-phosphoribosyl)-imidazole-4-carboxamide (R04037, EC 3.5.4.19). Catalysed by phosphoribosyl-AMP cyclohydrolase / phosphoribosyl-ATP pyrophosphohydrolase: D3H41_05750.
4) 5-(5-Phospho-D-ribosylaminoformimino)-1-(5-phosphoribosyl)-imidazole-4-carboxamide <=> N-(5'-Phospho-D-1'-ribulosylformimino)-5-amino-1-(5''-phospho-D-ribosyl)-4-imidazolecarboxamide (R04640, EC 5.3.1.16). Catalysed by phosphoribosylformimino-5-aminoimidazole carboxamide ribotide isomerase: hisA (D3H41_05740).
5) N-(5'-Phospho-D-1'-ribulosylformimino)-5-amino-1-(5''-phospho-D-ribosyl)-4-imidazolecarboxamide => D-erythro-1-(Imidazol-4-yl)glycerol 3-phosphate. N-(5'-Phospho-D-1'-ribulosylformimino)-5-amino-1-(5''-phospho-D-ribosyl)-4-imidazolecarboxamide + L-Glutamine <=> D-erythro-1-(Imidazol-4-yl)glycerol 3-phosphate + 1-(5'-Phosphoribosyl)-5-amino-4-imidazolecarboxamide + L-Glutamate (R04558, EC 4.3.2.10). Catalysed by imidazole glycerol-phosphate synthase subunit HisF: D3H41_05745; imidazole glycerol-phosphate synthase subunit HisH: hisH (D3H41_05735).
6) D-erythro-1-(Imidazol-4-yl)glycerol 3-phosphate => 3-(Imidazol-4-yl)-2-oxopropyl phosphate. D-erythro-1-(Imidazol-4-yl)glycerol 3-phosphate <=> 3-(Imidazol-4-yl)-2-oxopropyl phosphate + H2O (R03457, EC 4.2.1.19). Catalysed by imidazoleglycerol-phosphate dehydratase / histidinol-phosphatase: hisB (D3H41_05730).
7) 3-(Imidazol-4-yl)-2-oxopropyl phosphate => L-Histidinol phosphate. L-Histidinol phosphate + 2-Oxoglutarate <=> 3-(Imidazol-4-yl)-2-oxopropyl phosphate + L-Glutamate (R03243, EC 2.6.1.9). Catalysed by histidinol-phosphate aminotransferase: D3H41_05725.
8) L-Histidinol phosphate => L-Histidinol. L-Histidinol phosphate + H2O <=> L-Histidinol + Orthophosphate (R03013, EC 3.1.3.15). Catalysed by imidazoleglycerol-phosphate dehydratase / histidinol-phosphatase: hisB.
9) L-Histidinol => L-Histidinal. L-Histidinol + NAD+ <=> L-Histidinal + NADH + H+ (R03012, EC 1.1.1.23). Catalysed by histidinol dehydrogenase: hisD (D3H41_05720).
10) L-Histidinal => L-Histidine. L-Histidinal + H2O + NAD+ <=> L-Histidine + NADH + H+ (R01163, EC 1.1.1.23). Catalysed by histidinol dehydrogenase: hisD.

## Shikimate pathway, phosphoenolpyruvate + erythrose-4P => chorismate (module M00022, complete in this genome)
1) Phosphoenolpyruvate + D-Erythrose 4-phosphate => 2-Dehydro-3-deoxy-D-arabino-heptonate 7-phosphate. Phosphoenolpyruvate + D-Erythrose 4-phosphate + H2O <=> 2-Dehydro-3-deoxy-D-arabino-heptonate 7-phosphate + Orthophosphate (R01826, EC 2.5.1.54). Catalysed by 3-deoxy-7-phosphoheptulonate synthase: D3H41_02575, D3H41_08350, D3H41_20080.
2) 2-Dehydro-3-deoxy-D-arabino-heptonate 7-phosphate => 3-Dehydroquinate. 2-Dehydro-3-deoxy-D-arabino-heptonate 7-phosphate <=> 3-Dehydroquinate + Orthophosphate (R03083, EC 4.2.3.4). Catalysed by 3-dehydroquinate synthase: D3H41_14925.
3) 3-Dehydroquinate => 3-Dehydroshikimate. 3-Dehydroquinate <=> 3-Dehydroshikimate + H2O (R03084, EC 4.2.1.10). Catalysed by 3-dehydroquinate dehydratase II: aroQ (D3H41_15615).
4) 3-Dehydroshikimate => Shikimate. Shikimate + NADP+ <=> 3-Dehydroshikimate + NADPH + H+ (R02413, EC 1.1.1.25). Catalysed by shikimate dehydrogenase: D3H41_16480.
5) Shikimate => Shikimate 3-phosphate. ATP + Shikimate <=> ADP + Shikimate 3-phosphate (R02412, EC 2.7.1.71). Catalysed by shikimate kinase: D3H41_14930.
6) Shikimate 3-phosphate => 5-O-(1-Carboxyvinyl)-3-phosphoshikimate. Phosphoenolpyruvate + Shikimate 3-phosphate <=> Orthophosphate + 5-O-(1-Carboxyvinyl)-3-phosphoshikimate (R03460, EC 2.5.1.19). Catalysed by 3-phosphoshikimate 1-carboxyvinyltransferase: aroA (D3H41_05185).
7) 5-O-(1-Carboxyvinyl)-3-phosphoshikimate => Chorismate. 5-O-(1-Carboxyvinyl)-3-phosphoshikimate <=> Chorismate + Orthophosphate (R01714, EC 4.2.3.5). Catalysed by chorismate synthase: D3H41_11990.

## Tryptophan biosynthesis, chorismate => tryptophan (module M00023, complete in this genome)
1) Chorismate => Anthranilate. Chorismate + Ammonia <=> Anthranilate + Pyruvate + H2O (R00985, EC 4.1.3.27). Catalysed by anthranilate synthase component I: D3H41_10710; anthranilate synthase component II: D3H41_10715. Alternatively: Chorismate + L-Glutamine <=> Anthranilate + Pyruvate + L-Glutamate (R00986, EC 4.1.3.27). Catalysed by anthranilate synthase component I: D3H41_10710; anthranilate synthase component II: D3H41_10715.
2) Anthranilate => N-(5-Phospho-D-ribosyl)anthranilate. N-(5-Phospho-D-ribosyl)anthranilate + Diphosphate <=> Anthranilate + 5-Phospho-alpha-D-ribose 1-diphosphate (R01073, EC 2.4.2.18). Catalysed by anthranilate phosphoribosyltransferase: trpD (D3H41_10720).
3) N-(5-Phospho-D-ribosyl)anthranilate <=> 1-(2-Carboxyphenylamino)-1-deoxy-D-ribulose 5-phosphate (R03509, EC 5.3.1.24). Catalysed by indole-3-glycerol phosphate synthase / phosphoribosylanthranilate isomerase: trpF (D3H41_10725).
4) 1-(2-Carboxyphenylamino)-1-deoxy-D-ribulose 5-phosphate => Indoleglycerol phosphate. 1-(2-Carboxyphenylamino)-1-deoxy-D-ribulose 5-phosphate <=> Indoleglycerol phosphate + CO2 + H2O (R03508, EC 4.1.1.48). Catalysed by indole-3-glycerol phosphate synthase / phosphoribosylanthranilate isomerase: trpF.
5) Indoleglycerol phosphate => L-Tryptophan. L-Serine + Indoleglycerol phosphate <=> L-Tryptophan + D-Glyceraldehyde 3-phosphate + H2O (R02722, EC 4.2.1.20). Catalysed by tryptophan synthase alpha chain: D3H41_10735; tryptophan synthase beta chain: trpB (D3H41_10730), trpB (D3H41_16895).

## Glycolysis, core module involving three-carbon compounds (module M00002, complete in this genome)
1) Glycerone phosphate <=> D-Glyceraldehyde 3-phosphate. D-Glyceraldehyde 3-phosphate <=> Glycerone phosphate (R01015, EC 5.3.1.1). Catalysed by triosephosphate isomerase (TIM): D3H41_01190.
2) D-Glyceraldehyde 3-phosphate <=> 3-Phospho-D-glyceroyl phosphate. D-Glyceraldehyde 3-phosphate + Orthophosphate + NAD+ <=> 3-Phospho-D-glyceroyl phosphate + NADH + H+ (R01061, EC 1.2.1.12). Catalysed by glyceraldehyde 3-phosphate dehydrogenase (phosphorylating): gap (D3H41_11775), D3H41_20320.
3) 3-Phospho-D-glyceroyl phosphate <=> 3-Phospho-D-glycerate. ATP + 3-Phospho-D-glycerate <=> ADP + 3-Phospho-D-glyceroyl phosphate (R01512, EC 2.7.2.3). Catalysed by phosphoglycerate kinase: pgk (D3H41_14065).
4) 3-Phospho-D-glycerate <=> 2-Phospho-D-glycerate. 2-Phospho-D-glycerate <=> 3-Phospho-D-glycerate (R01518, EC 5.4.2.12). Catalysed by 2,3-bisphosphoglycerate-independent phosphoglycerate mutase: D3H41_15390.
5) 2-Phospho-D-glycerate <=> Phosphoenolpyruvate. 2-Phospho-D-glycerate <=> Phosphoenolpyruvate + H2O (R00658, EC 4.2.1.11). Catalysed by enolase 1/2/3: D3H41_13860.
6) Phosphoenolpyruvate => Pyruvate. ATP + Pyruvate <=> ADP + Phosphoenolpyruvate (R00200, EC 2.7.1.40). Catalysed by pyruvate kinase: pykF (D3H41_01775), pyk (D3H41_11225).

## Ornithine biosynthesis, glutamate => ornithine (module M00028, complete in this genome)
1) L-Glutamate => N-Acetyl-L-glutamate. Acetyl-CoA + L-Glutamate <=> CoA + N-Acetyl-L-glutamate (R00259, EC 2.3.1.1). Catalysed by argininosuccinate lyase / amino-acid N-acetyltransferase: D3H41_14985; amino-acid N-acetyltransferase: D3H41_12900.
2) N-Acetyl-L-glutamate => N-Acetyl-L-glutamate 5-phosphate. ATP + N-Acetyl-L-glutamate <=> ADP + N-Acetyl-L-glutamate 5-phosphate (R02649, EC 2.7.2.8). Catalysed by acetylglutamate kinase: argB (D3H41_14995).
3) N-Acetyl-L-glutamate 5-phosphate => N-Acetyl-L-glutamate 5-semialdehyde. N-Acetyl-L-glutamate 5-semialdehyde + Orthophosphate + NADP+ <=> N-Acetyl-L-glutamate 5-phosphate + NADPH + H+ (R03443, EC 1.2.1.38). Catalysed by N-acetyl-gamma-glutamyl-phosphate reductase: D3H41_15000.
4) N-Acetyl-L-glutamate 5-semialdehyde => N-Acetylornithine. N-Acetylornithine + 2-Oxoglutarate <=> N-Acetyl-L-glutamate 5-semialdehyde + L-Glutamate (R02283, EC 2.6.1.11). Catalysed by acetylornithine/N-succinyldiaminopimelate aminotransferase: D3H41_15185.
5) N-Acetylornithine => L-Ornithine. N-Acetylornithine + H2O <=> Acetate + L-Ornithine (R00669, EC 3.5.1.16). Catalysed by acetylornithine deacetylase: D3H41_15005.

## Pentose phosphate pathway, non-oxidative phase, fructose-6P => ribose-5P (module M00007, complete in this genome)
1) D-Fructose 6-phosphate + D-Glyceraldehyde 3-phosphate <=> D-Erythrose 4-phosphate + D-Xylulose 5-phosphate (R01067, EC 2.2.1.1). Catalysed by transketolase: tkt (D3H41_14085), tkt (D3H41_20065).
2) D-Erythrose 4-phosphate + D-Fructose 6-phosphate <=> Sedoheptulose 7-phosphate + D-Glyceraldehyde 3-phosphate. Sedoheptulose 7-phosphate + D-Glyceraldehyde 3-phosphate <=> D-Erythrose 4-phosphate + D-Fructose 6-phosphate (R08575, EC 2.2.1.2). Catalysed by transaldolase: tal (D3H41_20060).
3) Sedoheptulose 7-phosphate + D-Glyceraldehyde 3-phosphate <=> D-Ribose 5-phosphate + D-Xylulose 5-phosphate (R01641, EC 2.2.1.1). Catalysed by transketolase: tkt.
4) D-Xylulose 5-phosphate <=> D-Ribulose 5-phosphate. D-Ribulose 5-phosphate <=> D-Xylulose 5-phosphate (R01529, EC 5.1.3.1). Catalysed by ribulose-phosphate 3-epimerase: D3H41_14910.
5) D-Ribulose 5-phosphate <=> D-Ribose 5-phosphate. D-Ribose 5-phosphate <=> D-Ribulose 5-phosphate (R01056, EC 5.3.1.6). Catalysed by ribose 5-phosphate isomerase A: rpiA (D3H41_14025).

## Serine biosynthesis, glycerate-3P => serine (module M00020, complete in this genome)
1) 3-Phospho-D-glycerate <=> 3-Phosphonooxypyruvate. 3-Phospho-D-glycerate + NAD+ <=> 3-Phosphonooxypyruvate + NADH + H+ (R01513, EC 1.1.1.95). Catalysed by D-3-phosphoglycerate dehydrogenase / 2-oxoglutarate reductase: D3H41_14030.
2) 3-Phosphonooxypyruvate <=> O-Phospho-L-serine. O-Phospho-L-serine + 2-Oxoglutarate <=> 3-Phosphonooxypyruvate + L-Glutamate (R04173, EC 2.6.1.52). Catalysed by phosphoserine aminotransferase: D3H41_06200.
3) O-Phospho-L-serine => L-Serine. O-Phospho-L-serine + H2O <=> L-Serine + Orthophosphate (R00582, EC 3.1.3.3). Catalysed by phosphoserine phosphatase: D3H41_13150.

## Phenylalanine biosynthesis, chorismate => phenylpyruvate => phenylalanine (module M00024, complete in this genome)
1) Chorismate <=> Prephenate (R01715, EC 5.4.99.5). Catalysed by chorismate mutase / prephenate dehydratase: D3H41_02615; chorismate mutase / prephenate dehydrogenase: D3H41_02580.
2) Prephenate => Phenylpyruvate. Prephenate <=> Phenylpyruvate + H2O + CO2 (R01373, EC 4.2.1.51, 4.2.1.91). Catalysed by cyclohexadienyl dehydratase: D3H41_16650; chorismate mutase / prephenate dehydratase: D3H41_02615.
3) Phenylpyruvate => L-Phenylalanine. L-Phenylalanine + 2-Oxoglutarate <=> Phenylpyruvate + L-Glutamate (R00694, EC 2.6.1.1, 2.6.1.57, 2.6.1.9). Catalysed by aspartate aminotransferase: D3H41_18130; histidinol-phosphate aminotransferase: D3H41_05725; aromatic-amino-acid transaminase: D3H41_10410.

## Tyrosine biosynthesis, chorismate => HPP => tyrosine (module M00025, complete in this genome)
1) Chorismate => Prephenate. Reaction R01715 (D3H41_02615, D3H41_02580), as in step 1 of module M00024.
2) Prephenate => 3-(4-Hydroxyphenyl)pyruvate. Prephenate + NAD+ <=> 3-(4-Hydroxyphenyl)pyruvate + CO2 + NADH + H+ (R01728, EC 1.3.1.12). Catalysed by chorismate mutase / prephenate dehydrogenase: D3H41_02580.
3) 3-(4-Hydroxyphenyl)pyruvate => L-Tyrosine. L-Tyrosine + 2-Oxoglutarate <=> 3-(4-Hydroxyphenyl)pyruvate + L-Glutamate (R00734, EC 2.6.1.1, 2.6.1.57, 2.6.1.9). Catalysed by aspartate aminotransferase: D3H41_18130; histidinol-phosphate aminotransferase: D3H41_05725; aromatic-amino-acid transaminase: D3H41_10410.

## Citrate cycle, first carbon oxidation, oxaloacetate => 2-oxoglutarate (module M00010, complete in this genome)
1) Oxaloacetate + Acetyl-CoA => Citrate. Citrate + CoA <=> Acetyl-CoA + H2O + Oxaloacetate (R00351, EC 2.3.3.1, 2.3.3.5). Catalysed by citrate synthase: D3H41_04300; 2-methylcitrate synthase: D3H41_08650.
2) Citrate => Isocitrate. Citrate <=> cis-Aconitate + H2O (R01325, EC 4.2.1.3). Catalysed by aconitate hydratase 2 / 2-methylisocitrate dehydratase: acnB (D3H41_13485). Then: Isocitrate <=> cis-Aconitate + H2O (R01900, EC 4.2.1.3). Catalysed by aconitate hydratase 2 / 2-methylisocitrate dehydratase: acnB. Alternatively: Citrate <=> Isocitrate (R01324, EC 4.2.1.3). Catalysed by aconitate hydratase 2 / 2-methylisocitrate dehydratase: acnB.
3) Isocitrate => 2-Oxoglutarate. Isocitrate + NADP+ <=> Oxalosuccinate + NADPH + H+ (R01899, EC 1.1.1.42). Catalysed by isocitrate dehydrogenase: D3H41_05145. Then: Oxalosuccinate <=> 2-Oxoglutarate + CO2 (R00268, EC 1.1.1.42). Catalysed by isocitrate dehydrogenase: D3H41_05145. Alternatively: Isocitrate + NADP+ <=> 2-Oxoglutarate + CO2 + NADPH + H+ (R00267, EC 1.1.1.42). Catalysed by isocitrate dehydrogenase: D3H41_05145.

## Proline biosynthesis, glutamate => proline (module M00015, complete in this genome)
1) L-Glutamate => L-Glutamyl 5-phosphate. ATP + L-Glutamate <=> ADP + L-Glutamyl 5-phosphate (R00239, EC 2.7.2.11). Catalysed by glutamate 5-kinase: D3H41_03395.
2) L-Glutamyl 5-phosphate => L-Glutamate 5-semialdehyde. L-Glutamate 5-semialdehyde + Orthophosphate + NADP+ <=> L-Glutamyl 5-phosphate + NADPH + H+ (R03313, EC 1.2.1.41). Catalysed by glutamate-5-semialdehyde dehydrogenase: D3H41_03400.
3) L-Glutamate 5-semialdehyde => (S)-1-Pyrroline-5-carboxylate. L-Glutamate 5-semialdehyde <=> (S)-1-Pyrroline-5-carboxylate + H2O (R03314). Non-enzymatic.
4) (S)-1-Pyrroline-5-carboxylate => L-Proline. L-Proline + NADP+ <=> (S)-1-Pyrroline-5-carboxylate + NADPH + H+ (R01251, EC 1.5.1.2). Catalysed by pyrroline-5-carboxylate reductase: D3H41_14150, D3H41_17065.

## Arginine biosynthesis, ornithine => arginine (module M00844, complete in this genome)
1) Carbamoyl phosphate + L-Ornithine => L-Citrulline. Carbamoyl phosphate + L-Ornithine <=> Orthophosphate + L-Citrulline (R01398, EC 2.1.3.3). Catalysed by ornithine carbamoyltransferase: D3H41_14435.
2) L-Citrulline + L-Aspartate => N-(L-Arginino)succinate. ATP + L-Citrulline + L-Aspartate <=> AMP + Diphosphate + N-(L-Arginino)succinate (R01954, EC 6.3.4.5). Catalysed by argininosuccinate synthase: D3H41_14990.
3) N-(L-Arginino)succinate => L-Arginine + Fumarate. N-(L-Arginino)succinate <=> Fumarate + L-Arginine (R01086, EC 4.3.2.1). Catalysed by argininosuccinate lyase / amino-acid N-acetyltransferase: D3H41_14985.

## Cysteine biosynthesis, serine => cysteine (module M00021, complete in this genome)
1) L-Serine => O-Acetyl-L-serine. L-Serine + Acetyl-CoA <=> O-Acetyl-L-serine + CoA (R00586, EC 2.3.1.30). Catalysed by serine O-acetyltransferase: D3H41_15410.
2) O-Acetyl-L-serine + Hydrogen sulfide => L-Cysteine. O-Acetyl-L-serine + Hydrogen sulfide <=> L-Cysteine + Acetate (R00897, EC 2.5.1.47). Catalysed by cysteine synthase: cysK (D3H41_04080), D3H41_04840.

## Isoleucine biosynthesis, pyruvate => 2-oxobutanoate (module M00535, partly present)
1) Pyruvate => (R)-2-Methylmalate. Reaction R07399.
2) (R)-2-Methylmalate => 2-Methylmaleate. (R)-2-Methylmalate <=> 2-Methylmaleate + H2O (R03896, EC 4.2.1.35). Catalysed by 3-isopropylmalate/(R)-2-methylmalate dehydratase large subunit: leuC (D3H41_01710); 3-isopropylmalate/(R)-2-methylmalate dehydratase small subunit: leuD (D3H41_01705).
3) 2-Methylmaleate => D-erythro-3-Methylmalate. 2-Methylmaleate + H2O <=> D-erythro-3-Methylmalate (R03898, EC 4.2.1.35). Catalysed by 3-isopropylmalate/(R)-2-methylmalate dehydratase large subunit: leuC; 3-isopropylmalate/(R)-2-methylmalate dehydratase small subunit: leuD.
4) D-erythro-3-Methylmalate => 2-Oxobutanoate. 2-Oxobutanoate + CO2 + NADH + H+ <=> D-erythro-3-Methylmalate + NAD+ (R00994, EC 1.1.1.85). Catalysed by 3-isopropylmalate dehydrogenase: leuB (D3H41_01715).

## Cysteine biosynthesis, methionine => cysteine (module M00609, partly present)
1) L-Methionine => S-Adenosyl-L-methionine. Orthophosphate + Diphosphate + S-Adenosyl-L-methionine <=> ATP + L-Methionine + H2O (R00177, EC 2.5.1.6). Catalysed by S-adenosylmethionine synthetase: metK (D3H41_14095).
2) S-Adenosyl-L-methionine => S-Adenosyl-L-homocysteine. Reaction R10404.
3) S-Adenosyl-L-homocysteine => S-Ribosyl-L-homocysteine. S-Adenosyl-L-homocysteine + H2O <=> S-Ribosyl-L-homocysteine + Adenine (R00194, EC 3.2.2.9). Catalysed by adenosylhomocysteine nucleosidase: mtnN (D3H41_02240).
4) S-Ribosyl-L-homocysteine => L-Homocysteine. S-Ribosyl-L-homocysteine <=> (S)-4,5-Dihydroxypentane-2,3-dione + L-Homocysteine (R01291, EC 4.4.1.21). Catalysed by S-ribosylhomocysteine lyase: D3H41_13685.
5) L-Homocysteine => L-Cystathionine. Reaction R10305.
6) L-Cystathionine => L-Cysteine. Reaction R01001.

## Formaldehyde assimilation, ribulose monophosphate pathway (module M00345, partly present)
1) D-Ribulose 5-phosphate + Formaldehyde <=> D-arabino-Hex-3-ulose 6-phosphate. Reaction R05338.
2) D-arabino-Hex-3-ulose 6-phosphate <=> D-Fructose 6-phosphate. Reaction R05339.
3) D-Fructose 6-phosphate <=> D-Fructose 1,6-bisphosphate. ATP + D-Fructose 6-phosphate <=> ADP + D-Fructose 1,6-bisphosphate (R00756, EC 2.7.1.11). Catalysed by 6-phosphofructokinase 1: D3H41_15500.
4) D-Fructose 1,6-bisphosphate <=> D-Glyceraldehyde 3-phosphate. D-Fructose 1,6-bisphosphate <=> Glycerone phosphate + D-Glyceraldehyde 3-phosphate (R01068, EC 4.1.2.13). Catalysed by fructose-bisphosphate aldolase, class II: D3H41_14060.

## Further reactions
* N-Acetyl-L-citrulline => L-Citrulline. N-Acetyl-L-citrulline + H2O <=> Acetate + L-Citrulline (R09107, EC 3.5.1.16). Catalysed by acetylornithine deacetylase: D3H41_15005.
* L-Threonine => 2-Oxobutanoate. L-Threonine <=> 2-Oxobutanoate + Ammonia (R00996, EC 4.3.1.19). Catalysed by threonine dehydratase: ilvA (D3H41_16635).
* O-Phospho-L-homoserine => L-Threonine. O-Phospho-L-homoserine + H2O <=> L-Threonine + Orthophosphate (R01466, EC 4.2.3.1). Catalysed by threonine synthase: D3H41_02330.
* Prephenate => L-Arogenate. Oxaloacetate + L-Arogenate <=> L-Aspartate + Prephenate (R01731, EC 2.6.1.57). Catalysed by aromatic-amino-acid transaminase: D3H41_10410.
* L-Arogenate => L-Phenylalanine. L-Arogenate <=> L-Phenylalanine + H2O + CO2 (R00691, EC 4.2.1.51, 4.2.1.91). Catalysed by cyclohexadienyl dehydratase: D3H41_16650; chorismate mutase / prephenate dehydratase: D3H41_02615.
* D-Ribose 5-phosphate => 5-Phospho-alpha-D-ribose 1-diphosphate. ATP + D-Ribose 5-phosphate <=> AMP + 5-Phospho-alpha-D-ribose 1-diphosphate (R01049, EC 2.7.6.1). Catalysed by ribose-phosphate pyrophosphokinase: D3H41_03800.
* L-Aspartate 4-semialdehyde => L-2,4-Diaminobutanoate. L-Glutamate + L-Aspartate 4-semialdehyde <=> 2-Oxoglutarate + L-2,4-Diaminobutanoate (R06977, EC 2.6.1.76). Catalysed by diaminobutyrate-2-oxoglutarate transaminase: ectB (D3H41_06995), D3H41_10625.
* 3-Methyl-2-oxobutanoic acid => alpha-Isopropylmalate. alpha-Isopropylmalate + CoA <=> Acetyl-CoA + 3-Methyl-2-oxobutanoic acid + H2O (R01213, EC 2.3.3.13). Catalysed by 2-isopropylmalate synthase: D3H41_01720.
* alpha-Isopropylmalate => (2R,3S)-3-Isopropylmalate. (2R,3S)-3-Isopropylmalate <=> alpha-Isopropylmalate (R10170, EC 4.2.1.33). Catalysed by 3-isopropylmalate/(R)-2-methylmalate dehydratase large subunit: leuC; 3-isopropylmalate/(R)-2-methylmalate dehydratase small subunit: leuD.
* (2R,3S)-3-Isopropylmalate => 4-Methyl-2-oxopentanoate. (2R,3S)-3-Isopropylmalate + NAD+ <=> 4-Methyl-2-oxopentanoate + CO2 + NADH + H+ (R10052, EC 1.1.1.85). Catalysed by 3-isopropylmalate dehydrogenase: leuB.
* L-Aspartate <=> Oxaloacetate. L-Aspartate + 2-Oxoglutarate <=> Oxaloacetate + L-Glutamate (R00355, EC 2.6.1.1). Catalysed by aspartate aminotransferase: D3H41_18130.
* L-Aspartate => L-Alanine. L-Aspartate <=> L-Alanine + CO2 (R00397, EC 4.1.1.12). Catalysed by aspartate 4-decarboxylase: D3H41_09020.
* L-Aspartate => L-Asparagine. ATP + L-Aspartate + L-Glutamine + H2O <=> AMP + Diphosphate + L-Asparagine + L-Glutamate (R00578, EC 6.3.5.4). Catalysed by asparagine synthase (glutamine-hydrolysing): D3H41_04220.
* L-Glutamate => L-Glutamine. ATP + L-Glutamate + Ammonia <=> ADP + Orthophosphate + L-Glutamine (R00253, EC 6.3.1.2). Catalysed by glutamine synthetase: D3H41_00585.
* L-Glutamine => L-Glutamate. 2 L-Glutamate + NADP+ <=> L-Glutamine + 2-Oxoglutarate + NADPH + H+ (R00114, EC 1.4.1.13). Catalysed by glutamate synthase (NADPH) large chain: D3H41_02255, D3H41_02265; glutamate synthase (NADPH) small chain: D3H41_02250, D3H41_02260.
* L-Threonine <=> Glycine. L-Threonine <=> Glycine + Acetaldehyde (R00751, EC 4.1.2.48). Catalysed by threonine aldolase: D3H41_17775.
* Glycine <=> L-Serine. 5,10-Methylenetetrahydrofolate + Glycine + H2O <=> Tetrahydrofolate + L-Serine (R00945, EC 2.1.2.1). Catalysed by glycine hydroxymethyltransferase: D3H41_03580, D3H41_18730.
* L-Serine => Pyruvate. L-Serine <=> Pyruvate + Ammonia (R00220, EC 4.3.1.17, 4.3.1.19). Catalysed by L-serine dehydratase: D3H41_10360, D3H41_21310, D3H41_23070; threonine dehydratase: ilvA.
* 2-Oxoglutarate <=> L-Glutamate. L-Alanine + 2-Oxoglutarate <=> Pyruvate + L-Glutamate (R00258, EC 2.6.1.2). Catalysed by alanine-synthesizing transaminase: D3H41_04725.
* (S)-1-Pyrroline-5-carboxylate => L-Proline. L-Proline + NAD+ <=> (S)-1-Pyrroline-5-carboxylate + NADH + H+ (R01248, EC 1.5.1.2). Catalysed by pyrroline-5-carboxylate reductase: D3H41_14150, D3H41_17065.
* O-Phospho-L-serine => L-Cysteine. O-Phospho-L-serine + Hydrogen sulfide <=> L-Cysteine + Orthophosphate (R07274, EC 2.5.1.47). Catalysed by cysteine synthase: cysK, D3H41_04840.
* L-Phenylalanine => L-Tyrosine. Tetrahydrobiopterin + L-Phenylalanine + Oxygen <=> Dihydrobiopterin + L-Tyrosine + H2O (R01795, EC 1.14.16.1). Catalysed by phenylalanine-4-hydroxylase: D3H41_25145.
* L-Histidinol => L-Histidine. L-Histidinol + 2 NAD+ + H2O <=> L-Histidine + 2 NADH + 2 H+ (R01158, EC 1.1.1.23). Catalysed by histidinol dehydrogenase: hisD.
* L-Leucine <=> 4-Methyl-2-oxopentanoate. L-Leucine + 2-Oxoglutarate <=> 4-Methyl-2-oxopentanoate + L-Glutamate (R01090, EC 2.6.1.42). Catalysed by branched-chain amino acid aminotransferase: ilvE.

## Modules complete in this genome
* Valine/isoleucine biosynthesis, pyruvate => valine / 2-oxobutanoate => isoleucine (M00019)
* Serine biosynthesis, glycerate-3P => serine (M00020)
* Cysteine biosynthesis, serine => cysteine (M00021)
* Shikimate pathway, phosphoenolpyruvate + erythrose-4P => chorismate (M00022)
* Tryptophan biosynthesis, chorismate => tryptophan (M00023)
* Phenylalanine biosynthesis, chorismate => phenylpyruvate => phenylalanine (M00024)
* Tyrosine biosynthesis, chorismate => HPP => tyrosine (M00025)
* Histidine biosynthesis, PRPP => histidine (M00026)
* Ornithine biosynthesis, glutamate => ornithine (M00028)
* Ectoine biosynthesis, aspartate => ectoine (M00033)
* Citrate cycle, first carbon oxidation, oxaloacetate => 2-oxoglutarate (M00010)
* Glycolysis, core module involving three-carbon compounds (M00002)
* PRPP biosynthesis, ribose-5P => PRPP (M00005)
* Pentose phosphate pathway, non-oxidative phase, fructose-6P => ribose-5P (M00007)
* Proline biosynthesis, glutamate => proline (M00015)
* Lysine biosynthesis, succinyl-DAP pathway, aspartate => lysine (M00016)
* Methionine biosynthesis, aspartate => homoserine => methionine (M00017)
* Threonine biosynthesis, aspartate => homoserine => threonine (M00018)
* Isoleucine biosynthesis, threonine => 2-oxobutanoate => isoleucine (M00570)
* Leucine biosynthesis, 2-oxoisovalerate => 2-oxoisocaproate (M00432)
* Arginine biosynthesis, ornithine => arginine (M00844)
